One subsystem of MegaModel for ASV02112;seqs=3053;samples=100 from 1 members (ModelSEED/MicrobiomeNotebooks), a genome-scale metabolic model of an organism or community that the file does not name: 64 reactions.
The model file names no subsystems; reactions are grouped by the subsystem or pathway that their identifiers have in BiGG, VMH, KEGG or MetaCyc, so a group may be only a fragment of its pathway.

reaction | equation | compartment | EC | gene rule | PMID
meso-2,6-Diaminoheptanedioate diffusion extracellular to periplasm | meso-2,6-Diaminoheptanedioate [extracellular space] ⇌ meso-2,6-Diaminoheptanedioate [periplasm] | several | - | - | -
2-Oxobutanoate transport via proton symport, reversible, periplasmatic | 2-Oxobutanoate [periplasm] + H+ [periplasm] ⇌ 2-Oxobutanoate [cytosol] + H+ [cytosol] | several | - | - | -
acetate transporter, periplasmatic | Acetate [periplasm] ⇌ Acetate [cytosol] | several | - | - | -
Adenosine Transport Cnt3, periplasmatic | Adenosine [periplasm] + H+ [periplasm] ⇌ Adenosine [cytosol] + H+ [cytosol] | several | - | - | -
Adenosylcobalamin diffusion extracellular to periplasm | Adenosylcobalamin [extracellular space] ⇌ Adenosylcobalamin [periplasm] | several | - | - | -
L-arginine diffusion extracellular to periplasm | L-arginine [extracellular space] ⇌ L-arginine [periplasm] | several | - | - | -
Calcium transport via proton antiport, irreversible, periplasmatic | calcium(2+) [periplasm] + H+ [cytosol] → calcium(2+) [cytosol] + H+ [periplasm] | several | - | - | -
Cob(I)alamin diffusion extracellular to periplasm | Cob(I)alamin [extracellular space] ⇌ Cob(I)alamin [periplasm] | several | - | - | -
Cob(II)alamin diffusion extracellular to periplasm | Cob(II)alamin [extracellular space] ⇌ Cob(II)alamin [periplasm] | several | - | - | -
Cob(II)alamin transport via ABC system, periplasmatic | Cob(II)alamin [periplasm] + ATP [cytosol] + H2O [cytosol] → Cob(II)alamin [cytosol] + ADP [cytosol] + H+ [cytosol] + phosphate [cytosol] | several | - | - | -
cadmium transport out via ABC system, periplasmatic | Cadmium [cytosol] + ATP [cytosol] + H2O [cytosol] → Cadmium [periplasm] + ADP [cytosol] + H+ [cytosol] + phosphate [cytosol] | several | - | - | -
cadmium transport out via antiport, reversible, periplasmatic | potassium [periplasm] + Cadmium [cytosol] + H+ [periplasm] ⇌ potassium [cytosol] + Cadmium [periplasm] + H+ [cytosol] | several | - | - | -
potassium transport via uniport reversible (facilitated diffusion), periplasmatic | potassium [periplasm] ⇌ potassium [cytosol] | several | - | - | -
Cys-Gly Transport in via Proton Symport, periplasmatic | L-cysteinylglycine [periplasm] + 2 H+ [periplasm] → L-cysteinylglycine [cytosol] + 2 H+ [cytosol] | several | - | - | -
cobalt transport in/out via permease (no H+), periplasmatic | Co2+ [cytosol] ⇌ Co2+ [periplasm] | several | - | - | -
Cytidine Transport in via Proton Symport, Reversible, periplasmatic | Cytidine [periplasm] + H+ [periplasm] ⇌ Cytidine [cytosol] + H+ [cytosol] | several | - | - | -
2-deoxyadenosine diffusion extracellular to periplasm | 2-deoxyadenosine [extracellular space] ⇌ 2-deoxyadenosine [periplasm] | several | - | - | -
deoxyadenosine transport in via proton symport reversible, periplasmatic | 2-deoxyadenosine [periplasm] + H+ [periplasm] ⇌ 2-deoxyadenosine [cytosol] + H+ [cytosol] | several | - | - | -
deoxycytidine transport in via proton symport reversible, periplasmatic | Deoxycytidine [periplasm] + H+ [periplasm] ⇌ Deoxycytidine [cytosol] + H+ [cytosol] | several | - | - | -
Deoxyinosine diffusion extracellular to periplasm | Deoxyinosine [extracellular space] ⇌ Deoxyinosine [periplasm] | several | - | - | -
iron (III) dicitrate transport via ABC system, periplasmatic | ATP [cytosol] + 2 Citrate [periplasm] + Fe3+ [periplasm] + H2O [cytosol] → ADP [cytosol] + 2 Citrate [cytosol] + Fe3+ [cytosol] + H+ [cytosol] + phosphate [cytosol] | several | - | - | -
Folate diffusion extracellular to periplasm | Folate [extracellular space] ⇌ Folate [periplasm] | several | - | - | -
FOLt, periplasmatic | Folate [periplasm] + H+ [periplasm] ⇌ Folate [cytosol] + H+ [cytosol] | several | - | - | -
formate transport in via proton symport, periplasmatic | Formate [periplasm] + H+ [periplasm] ⇌ Formate [cytosol] + H+ [cytosol] | several | - | - | -
fumarate irreversible transport via symport, periplasmatic | Fumarate [periplasm] + H+ [periplasm] → Fumarate [cytosol] + H+ [cytosol] | several | - | - | -
D-glucose diffusion extracellular to periplasm | D-glucose [extracellular space] ⇌ D-glucose [periplasm] | several | - | - | -
glycerol-3-phosphate transport in via proton symport, periplasmatic | Glycerol 3-phosphate [periplasm] + H+ [periplasm] ⇌ Glycerol 3-phosphate [cytosol] + H+ [cytosol] | several | - | - | -
Guanosine Transport in via Proton Symport Reversible, periplasmatic | Guanosine [periplasm] + H+ [periplasm] ⇌ Guanosine [cytosol] + H+ [cytosol] | several | - | - | -
oxidized glutathione irreversible uniport, periplasmatic | Oxidized glutathione [periplasm] → Oxidized glutathione [cytosol] | several | - | - | -
D-lactate diffusion extracellular to periplasm | D-lactate [extracellular space] ⇌ D-lactate [periplasm] | several | - | - | -
L-leucine diffusion extracellular to periplasm | L-leucine [extracellular space] ⇌ L-leucine [periplasm] | several | - | - | -
Mn2+ diffusion extracellular to periplasm | Mn2+ [extracellular space] ⇌ Mn2+ [periplasm] | several | - | - | -
Menaquinone 7 diffusion extracellular to periplasm | Menaquinone 7 [extracellular space] ⇌ Menaquinone 7 [periplasm] | several | - | - | -
Menaquinone secretion (menaquinone 7), periplasmatic | Menaquinone 7 [periplasm] → Menaquinone 7 [cytosol] | several | - | - | -
Sodium diffusion extracellular to periplasm | Sodium [extracellular space] ⇌ Sodium [periplasm] | several | - | - | -
Nicotinic acid transport by proton symport reversible, periplasmatic | Nicotinate [cytosol] + H+ [cytosol] ⇌ Nicotinate [periplasm] + H+ [periplasm] | several | - | - | -
Sodium Proton Antiporter (H:Na Is 1:1), periplasmatic | Sodium [cytosol] + H+ [periplasm] ⇌ H+ [cytosol] + Sodium [periplasm] | several | - | - | -
Transport of Ammonium ion, periplasmatic | Ammonium [periplasm] ⇌ Ammonium [cytosol] | several | - | - | -
O2 transport in via diffusion, periplasmatic | O2 [periplasm] → O2 [cytosol] | several | - | - | -
Lead diffusion extracellular to periplasm | Lead [extracellular space] ⇌ Lead [periplasm] | several | - | - | -
Lead (Pb+2) ABC transporter, periplasmatic | Lead [cytosol] + ATP [cytosol] + H2O [cytosol] → ADP [cytosol] + H+ [cytosol] + Lead [periplasm] + phosphate [cytosol] | several | - | - | -
Protoheme diffusion extracellular to periplasm | Protoheme [extracellular space] ⇌ Protoheme [periplasm] | several | - | - | -
Heme transport via ABC system, periplasmatic | Protoheme [periplasm] + ATP [cytosol] + H2O [cytosol] → Protoheme [cytosol] + ADP [cytosol] + H+ [cytosol] + phosphate [cytosol] | several | - | - | -
Transport of Orthophosphate, periplasmatic | phosphate [periplasm] + H+ [periplasm] ⇌ H+ [cytosol] + phosphate [cytosol] | several | - | - | -
Diphosphate export via proton symport, periplasmatic | H+ [cytosol] + Diphosphate [cytosol] → Diphosphate [periplasm] + H+ [periplasm] | several | - | - | -
Riboflavin diffusion extracellular to periplasm | Riboflavin [extracellular space] ⇌ Riboflavin [periplasm] | several | - | - | -
riboflavin transport in via proton symport reversible, periplasmatic | Riboflavin [periplasm] + H+ [periplasm] ⇌ H+ [cytosol] + Riboflavin [cytosol] | several | - | - | -
L-rhamnose transport via proton symport, periplasmatic | L-Rhamnose [periplasm] + H+ [periplasm] ⇌ H+ [cytosol] + L-Rhamnose [cytosol] | several | - | - | -
L-serine diffusion extracellular to periplasm | L-serine [extracellular space] ⇌ L-serine [periplasm] | several | - | - | -
Siroheme diffusion extracellular to periplasm | Siroheme [extracellular space] ⇌ Siroheme [periplasm] | several | - | - | -
Siroheme transport via ABC system, periplasmatic | Siroheme [periplasm] + ATP [cytosol] + H2O [cytosol] → Siroheme [cytosol] + ADP [cytosol] + H+ [cytosol] + phosphate [cytosol] | several | - | - | -
succinate transport via proton symport, periplasmatic | Succinate [periplasm] + H+ [periplasm] ⇌ H+ [cytosol] + Succinate [cytosol] | several | - | - | -
Thymidine diffusion extracellular to periplasm | Thymidine [extracellular space] ⇌ Thymidine [periplasm] | several | - | - | -
Thymidine Transport in via Proton Symport Reversible, periplasmatic | Thymidine [periplasm] + H+ [periplasm] ⇌ H+ [cytosol] + Thymidine [cytosol] | several | - | - | -
L-tryptophan diffusion extracellular to periplasm | L-tryptophan [extracellular space] ⇌ L-tryptophan [periplasm] | several | - | - | -
Uridine Transport in via Proton Symport Reversible, periplasmatic | Uridine [periplasm] + H+ [periplasm] ⇌ H+ [cytosol] + Uridine [cytosol] | several | - | - | -
aldehydo-D-xylose diffusion extracellular to periplasm | aldehydo-D-xylose [extracellular space] ⇌ aldehydo-D-xylose [periplasm] | several | - | - | -
D-Xylose Reversible Transport, periplasmatic | aldehydo-D-xylose [periplasm] ⇌ aldehydo-D-xylose [cytosol] | several | - | - | -
Zinc diffusion extracellular to periplasm | Zinc [extracellular space] ⇌ Zinc [periplasm] | several | - | - | -
Major Facilitator(MFS) TCDB:2.A.1.14.6, periplasmatic | Chloride [periplasm] ⇌ Chloride [cytosol] | several | - | - | -
Copper transport via ABC system, periplasmatic | ATP [cytosol] + Cu2+ [periplasm] + H2O [cytosol] → Cu2+ [cytosol] + ADP [cytosol] + H+ [cytosol] + phosphate [cytosol] | several | - | - | -
Copper export via ATPase, periplasmatic | ATP [cytosol] + Cu2+ [cytosol] + H2O [cytosol] → ADP [cytosol] + Cu2+ [periplasm] + H+ [cytosol] + phosphate [cytosol] | several | - | - | -
magnesium transport via ABC system, periplasmatic | magnesium [periplasm] + ATP [cytosol] + H2O [cytosol] → magnesium [cytosol] + ADP [cytosol] + H+ [cytosol] + phosphate [cytosol] | several | - | - | -
magnesium transport in/out via permease (no H+), periplasmatic | magnesium [cytosol] ⇌ magnesium [periplasm] | several | - | - | -

Subsystem: Transport, periplasmatic